Riboflavin metabolism in Vibrio parahaemolyticus RIMD 2210633
Subsystem of KBase model GCF_000196095.1, a genome-scale metabolic model of Vibrio parahaemolyticus RIMD 2210633. It holds 9 reactions and 8 genes.
The model file names no subsystems; reactions are grouped by the subsystem or pathway that their identifiers have in BiGG, VMH, KEGG or MetaCyc, so a group may be only a fragment of its pathway.

- D-Ribulose5-phosphate -> Formate + H+ + 3-4-dihydroxy-2-butanone4-phosphate in the cytosol. D-ribulose 5-phosphate formate-lyase (L-3,4-dihydroxybutan-2-one 4-phosphate-forming) (EC 4.1.99.12), encoded by ribBA [VP0681] and ribB [VPA1250] and ribA [VPA0006] and ribA [VP1921].
- 4--1-D-Ribitylamino-5-aminouracil + 3-4-dihydroxy-2-butanone4-phosphate <-> 2 H2O + Phosphate + H+ + 6-7-Dimethyl-8--1-D-ribityllumazine in the cytosol. 5-amino-6-(D-ribitylamino)uracil butanedionetransferase (EC 2.5.1.78), encoded by ribH [VP0682].
- H+ + 2 6-7-Dimethyl-8--1-D-ribityllumazine -> Riboflavin + 4--1-D-Ribitylamino-5-aminouracil in the cytosol. 6,7-Dimethyl-8-(1-D-ribityl)lumazine:6,7-dimethyl-8-(1-D-ribityl)lumazine 2,3-butanediyltransferase (EC 2.5.1.9), encoded by VP_RS03260 [VP0680].
- ATP + Riboflavin <-> ADP + FMN + H+ in the cytosol. ATP:riboflavin 5'-phosphotransferase (EC 2.7.1.26), encoded by ribF [VP0533].
- ATP + FMN -> PPi + FAD in the cytosol. ATP:FMN adenylyltransferase (EC 2.7.7.2), encoded by ribF [VP0533].
- 3 H2O + GTP -> PPi + Formate + 3 H+ + 2,5-Diamino-6-(5'-phosphoribosylamino)-4-pyrimidineone in the cytosol. GTP 7,8-8,9-dihydrolase (diphosphate-forming) (EC 3.5.4.25), encoded by ribBA [VP0681] and ribA [VPA0006] and ribA [VP1921].
- H2O + H+ + 2,5-Diamino-6-(5'-phosphoribosylamino)-4-pyrimidineone -> NH3 + 5-Amino-6--5-phosphoribosylaminouracil in the cytosol. 2,5-Diamino-6-hydroxy-4-(5-phosphoribosylamino)-pyrimidine 2-aminohydrolase (EC 3.5.4.26), encoded by VP_RS18505 [VPA0691] and ribD [VP0679].
- NADP + 5-Amino-6--5-phosphoribitylaminouracil <-> NADPH + H+ + 5-Amino-6--5-phosphoribosylaminouracil in the cytosol. 5-amino-6-(5-phosphoribitylamino)uracil:NADP+ 1'-oxidoreductase (EC 1.1.1.193), encoded by ribD [VP0679].
- H2O + 5-Amino-6--5-phosphoribitylaminouracil -> Phosphate + 4--1-D-Ribitylamino-5-aminouracil in the cytosol. pyrimidine phosphatase (EC 3.1.3.-, 3.1.3.104), no gene assigned.

Genes: ribBA, ribB, ribA, ribF, ribH, VP_RS03260, VP_RS18505, ribD